One subsystem of KBase model GCF_000175575.2, a genome-scale metabolic model of Acidithiobacillus caldus ATCC 51756: 27 reactions and 25 genes.
The model file names no subsystems; reactions are grouped by the subsystem or pathway that their identifiers have in BiGG, VMH, KEGG or MetaCyc, so a group may be only a fragment of its pathway.

1. ATP:CMP phosphotransferase, EC 2.7.4.14, 2.7.4.25
   ATP + CMP + H+ <=> ADP + CDP  (cytosol)
   Genes: ACAty_RS05745

2. 2'-Deoxycytidine diphosphate:oxidized-thioredoxin 2'-oxidoreductase, EC 1.17.4.1
   CDP + trdrd => H2O + dCDP + trdox  (cytosol)
   Genes: (ACAty_RS11850 and ACAty_RS14280) or ACAty_RS11855

3. ATP:dCDP phosphotransferase, EC 2.7.4.6
   ATP + dCDP <=> ADP + dCTP  (cytosol)
   Genes: ACAty_RS05610

4. dCTP aminohydrolase, EC 3.5.4.13
   H2O + H+ + dCTP => NH3 + dUTP  (cytosol)
   Genes: ACAty_RS11710

5. ATP:dUDP phosphotransferase, EC 2.7.4.6
   ATP + dUDP <=> ADP + dUTP  (cytosol)
   Genes: ACAty_RS05610

6. dUTP nucleotidohydrolase, EC 3.6.1.19, 3.6.1.23
   H2O + dUTP => PPi + 2 H+ + dUMP  (cytosol)
   Genes: ACAty_RS11700

7. 2'-Deoxyuridine 5'-monophosphate phosphohydrolase, EC 3.1.3.5
   H2O + dUMP => Phosphate + Deoxyuridine  (cytosol)
   Genes: ACAty_RS01695

8. 5,10-Methylenetetrahydrofolate:dUMP C-methyltransferase, EC 2.1.1.45
   5-10-Methylenetetrahydrofolate + dUMP => dTMP + Dihydrofolate  (cytosol)

9. ATP:dTMP phosphotransferase, EC 2.7.4.12, 2.7.4.13, 2.7.4.9
   ATP + H+ + dTMP <=> ADP + dTDP  (cytosol)
   Genes: ACAty_RS04980

10. ATP:dTDP phosphotransferase, EC 2.7.4.6
   ATP + dTDP <=> ADP + TTP  (cytosol)
   Genes: ACAty_RS05610

11. ATP:dCMP phosphotransferase, EC 2.7.4.14, 2.7.4.25
   ATP + H+ + dCMP <=> ADP + dCDP  (cytosol)
   Genes: ACAty_RS05745

12. NADPH:oxidized-thioredoxin oxidoreductase, EC 1.6.4.5, 1.8.1.9
   NADPH + H+ + trdox <=> NADP + trdrd  (cytosol)
   Genes: ACAty_RS11610

13. 2'-Deoxyuridine 5'-diphosphate:oxidized-thioredoxin 2'-oxidoreductase, EC 1.17.4.1
   UDP + trdrd => H2O + dUDP + trdox  (cytosol)
   Genes: (ACAty_RS11850 and ACAty_RS14280) or ACAty_RS11855

14. ATP:CDP phosphotransferase, EC 2.7.4.6
   ATP + CDP <=> ADP + CTP  (cytosol)
   Genes: ACAty_RS05610

15. UTP:ammonia ligase(ADP-forming), EC 6.3.4.2
   ATP + NH3 + UTP <=> ADP + Phosphate + CTP + 2 H+  (cytosol)
   Genes: ACAty_RS08170

16. CTP aminohydrolase, EC 3.5.4.13
   H2O + CTP + H+ => NH3 + UTP  (cytosol)
   Genes: ACAty_RS11710

17. UTP:L-glutamine amido-ligase (ADP-forming), EC 6.3.4.2
   H2O + ATP + L-Glutamine + UTP => ADP + Phosphate + L-Glutamate + CTP + 2 H+  (cytosol)
   Genes: ACAty_RS08170

18. ATP:UDP phosphotransferase, EC 2.7.4.6
   ATP + UDP <=> ADP + UTP  (cytosol)
   Genes: ACAty_RS05610

19. Orotidine-5'-phosphate:diphosphate phospho-alpha-D-ribosyl-transferase, EC 2.4.2.10
   PRPP + Orotate => PPi + H+ + Orotidylic acid  (cytosol)
   Genes: ACAty_RS05770

20. orotidine-5'-phosphate carboxy-lyase (UMP-forming), EC 4.1.1.23
   H+ + Orotidylic acid => CO2 + UMP  (cytosol)
   Genes: ACAty_RS05765

21. ATP:UMP phosphotransferase, EC 2.7.4.14, 2.7.4.22, 2.7.4.4
   ATP + H+ + UMP => ADP + UDP  (cytosol)

22. (S)-Dihydroorotate amidohydrolase, EC 3.5.2.3
   H2O + S-Dihydroorotate <=> H+ + N-Carbamoyl-L-aspartate  (cytosol)
   Genes: ACAty_RS04745 and ACAty_RS01500

23. ITP:cytidine 5'-phosphotransferase, EC 2.7.1.48
   ITP + Cytidine <=> CMP + H+ + IDP  (cytosol)
   Genes: ACAty_RS05745

24. uracil hydro-lyase (adding D-ribose 5-phosphate;pseudouridine-5'-phosphate-forming), EC 3.2.-.-, 4.2.1.70
   Uracil + ribose-5-phosphate => H2O + Pseudouridine 5'-phosphate  (cytosol)
   Genes: (ACAty_RS10020 and ACAty_RS11510) or (ACAty_RS11365 and ACAty_RS05945 and ACAty_RS03930 and ACAty_RS07180)

25. UMP:diphosphate phospho-alpha-D-ribosyltransferase, EC 2.4.2.9
   Uracil + PRPP => PPi + H+ + UMP  (cytosol)
   Genes: ACAty_RS01510

26. hydrogen-carbonate:L-glutamine amido-ligase (ADP-forming, carbamate-phosphorylating), EC 6.3.5.5
   H2O + 2 ATP + L-Glutamine + H2CO3 => 2 ADP + Phosphate + L-Glutamate + 2 H+ + Carbamoylphosphate  (cytosol)
   Genes: ACAty_RS03415 and ACAty_RS03420

27. Carbamoyl-phosphate:L-aspartate carbamoyltransferase, EC 2.1.3.2
   L-Aspartate + Carbamoylphosphate => Phosphate + H+ + N-Carbamoyl-L-aspartate  (cytosol)
   Genes: ACAty_RS01505

Genes: ACAty_RS05745, ACAty_RS05610, ACAty_RS05765, ACAty_RS05770, ACAty_RS04745, ACAty_RS01500, ACAty_RS10020, ACAty_RS11510, ACAty_RS11365, ACAty_RS05945, ACAty_RS03930, ACAty_RS07180, ACAty_RS01510, ACAty_RS08170, ACAty_RS01505, ACAty_RS11710, ACAty_RS03415, ACAty_RS03420, ACAty_RS11850, ACAty_RS14280, ACAty_RS11855, ACAty_RS01695, ACAty_RS11700, ACAty_RS04980, ACAty_RS11610

Subsystem: Pyrimidine metabolism